Biosynthesis of nucleotide sugars - Sphingobacterium daejeonense
KEGG pathway sdj01250
Organism: Sphingobacterium daejeonense (Prokaryotes > Bacteria > Bacteroidota > Sphingobacterium)
Genes are placed on KEGG's reference pathway by orthology. The organism may not use every step.
Class: Pathway map

## GDP-D-Rha4N biosynthesis, Fru-6P => GDP-D-Rha4N (module M01006, complete in this genome)
(1) D-Fructose 6-phosphate <=> D-Mannose 6-phosphate. D-Mannose 6-phosphate <=> D-Fructose 6-phosphate (R00772, EC 5.3.1.8). Catalysed by mannose-6-phosphate isomerase: algA_1 (NCTC13534_00975).
(2) D-Mannose 6-phosphate <=> D-Mannose 1-phosphate (R01818, EC 5.4.2.8). Catalysed by phosphomannomutase: algC (NCTC13534_04169).
(3) D-Mannose 1-phosphate => GDP-mannose. GTP + D-Mannose 1-phosphate <=> Diphosphate + GDP-mannose (R00885, EC 2.7.7.13). Catalysed by mannose-1-phosphate guanylyltransferase: algA_2 (NCTC13534_05308).
(4) GDP-mannose => GDP-4-dehydro-6-deoxy-D-mannose. GDP-mannose <=> GDP-4-dehydro-6-deoxy-D-mannose + H2O (R00888, EC 4.2.1.47). Catalysed by GDPmannose 4,6-dehydratase: gmd (NCTC13534_04742).
(5) GDP-4-dehydro-6-deoxy-D-mannose => GDP-4-amino-4,6-dideoxy-alpha-D-mannose. GDP-4-amino-4,6-dideoxy-alpha-D-mannose + 2-Oxoglutarate <=> GDP-4-dehydro-6-deoxy-D-mannose + L-Glutamate (R10460, EC 2.6.1.102). Catalysed by perosamine synthetase: arnB_2 (NCTC13534_05288).

## CMP-KDO biosynthesis, ribulose-5P => CMP-KDO (module M00063, complete in this genome)
(1) D-Ribulose 5-phosphate => D-Arabinose 5-phosphate. D-Arabinose 5-phosphate <=> D-Ribulose 5-phosphate (R01530, EC 5.3.1.13). Catalysed by arabinose-5-phosphate isomerase: gutQ (NCTC13534_03132).
(2) D-Arabinose 5-phosphate => 3-Deoxy-D-manno-octulosonate 8-phosphate. 3-Deoxy-D-manno-octulosonate 8-phosphate + Orthophosphate <=> Phosphoenolpyruvate + D-Arabinose 5-phosphate + H2O (R03254, EC 2.5.1.55). Catalysed by 2-dehydro-3-deoxyphosphooctonate aldolase (KDO 8-P synthase): kdsA (NCTC13534_03129).
(3) 3-Deoxy-D-manno-octulosonate 8-phosphate => 3-Deoxy-D-manno-octulosonate. 3-Deoxy-D-manno-octulosonate 8-phosphate + H2O <=> 3-Deoxy-D-manno-octulosonate + Orthophosphate (R03350, EC 3.1.3.45). Catalysed by 3-deoxy-D-manno-octulosonate 8-phosphate phosphatase (KDO 8-P phosphatase): kdsC (NCTC13534_00720).
(4) 3-Deoxy-D-manno-octulosonate => CMP-3-deoxy-D-manno-octulosonate. CTP + 3-Deoxy-D-manno-octulosonate <=> Diphosphate + CMP-3-deoxy-D-manno-octulosonate (R03351, EC 2.7.7.38). Catalysed by 3-deoxy-manno-octulosonate cytidylyltransferase (CMP-KDO synthetase): kpsU (NCTC13534_02905).

## dTDP-L-Rha biosynthesis, Glc-1P => dTDP-L-Rha (module M00793, complete in this genome)
(1) D-Glucose 1-phosphate => dTDP-glucose. dTTP + D-Glucose 1-phosphate <=> Diphosphate + dTDP-glucose (R02328, EC 2.7.7.24). Catalysed by glucose-1-phosphate thymidylyltransferase: rmlA2 (NCTC13534_05300).
(2) dTDP-glucose => dTDP-4-oxo-6-deoxy-D-glucose. dTDP-glucose <=> dTDP-4-oxo-6-deoxy-D-glucose + H2O (R06513, EC 4.2.1.46). Catalysed by dTDP-glucose 4,6-dehydratase: arnA (NCTC13534_05147), rfbB (NCTC13534_05303).
(3) dTDP-4-oxo-6-deoxy-D-glucose <=> dTDP-4-dehydro-beta-L-rhamnose (R06514, EC 5.1.3.13). Catalysed by dTDP-4-dehydrorhamnose 3,5-epimerase: rfbC (NCTC13534_05302).
(4) dTDP-4-dehydro-beta-L-rhamnose => dTDP-L-rhamnose. dTDP-L-rhamnose + NADP+ <=> dTDP-4-dehydro-beta-L-rhamnose + NADPH + H+ (R02777, EC 1.1.1.133). Catalysed by dTDP-4-dehydrorhamnose reductase: strL (NCTC13534_00753), rfbD (NCTC13534_05301).

## UDP-MurNAc biosynthesis, Fru-6P => UDP-MurNAc (module M00995, partly present)
(1) D-Fructose 6-phosphate => D-Glucosamine 6-phosphate. L-Glutamine + D-Fructose 6-phosphate <=> L-Glutamate + D-Glucosamine 6-phosphate (R00768, EC 2.6.1.16). Catalysed by glutamine---fructose-6-phosphate transaminase (isomerizing): glmS (NCTC13534_01633).
(2) D-Glucosamine 6-phosphate => alpha-D-Glucosamine 1-phosphate. Reaction R02060. No gene is listed for this step.
(3) alpha-D-Glucosamine 1-phosphate => N-Acetyl-alpha-D-glucosamine 1-phosphate. Reaction R05332. No gene is listed for this step.
(4) N-Acetyl-alpha-D-glucosamine 1-phosphate => UDP-N-acetyl-alpha-D-glucosamine. Reaction R00416. No gene is listed for this step.
(5) UDP-N-acetyl-alpha-D-glucosamine => UDP-N-acetyl-3-(1-carboxyvinyl)-D-glucosamine. Phosphoenolpyruvate + UDP-N-acetyl-alpha-D-glucosamine <=> UDP-N-acetyl-3-(1-carboxyvinyl)-D-glucosamine + Orthophosphate (R00660, EC 2.5.1.7). Catalysed by UDP-N-acetylglucosamine 1-carboxyvinyltransferase: murA (NCTC13534_04253).
(6) UDP-N-acetyl-3-(1-carboxyvinyl)-D-glucosamine => UDP-N-acetylmuramate. UDP-N-acetylmuramate + NAD+ <=> UDP-N-acetyl-3-(1-carboxyvinyl)-D-glucosamine + NADH + H+ (R03191, EC 1.3.1.98). Catalysed by UDP-N-acetylmuramate dehydrogenase: murB (NCTC13534_04291). Alternatively: UDP-N-acetylmuramate + NADP+ <=> UDP-N-acetyl-3-(1-carboxyvinyl)-D-glucosamine + NADPH + H+ (R03192, EC 1.3.1.98). Catalysed by UDP-N-acetylmuramate dehydrogenase: murB.

## UDP-Glc biosynthesis, Glc => UDP-Glc (module M00549, partly present)
(1) alpha-D-Glucose => alpha-D-Glucose 6-phosphate. ATP + alpha-D-Glucose <=> ADP + alpha-D-Glucose 6-phosphate (R01786, EC 2.7.1.2). Catalysed by glucokinase: glkA (NCTC13534_03467).
(2) alpha-D-Glucose 6-phosphate => D-Glucose 1-phosphate. D-Glucose 1-phosphate <=> alpha-D-Glucose 6-phosphate (R00959, EC 5.4.2.2). Catalysed by phosphoglucomutase: pgcA (NCTC13534_00053).
(3) D-Glucose 1-phosphate => UDP-glucose. Reaction R00289. No gene is listed for this step.

## UDP-GalNAcA biosynthesis, UDP-GlcNAc => UDP-GalNAcA (module M01036, partly present)
(1) UDP-N-acetyl-alpha-D-glucosamine => UDP-N-acetyl-2-amino-2-deoxy-D-glucuronate. UDP-N-acetyl-alpha-D-glucosamine + 2 NAD+ + H2O <=> UDP-N-acetyl-2-amino-2-deoxy-D-glucuronate + 2 NADH + 2 H+ (R00421, EC 1.1.1.136). Catalysed by UDP-N-acetyl-D-glucosamine/UDP-N-acetyl-D-galactosamine dehydrogenase: tuaD_1 (NCTC13534_05291).
(2) UDP-N-acetyl-2-amino-2-deoxy-D-glucuronate <=> UDP-N-acetyl-D-galactosaminuronic acid. Reaction R08706. No gene is listed for this step.
(3) From the substrate of step 1: UDP-N-acetyl-alpha-D-glucosamine <=> UDP-N-acetyl-D-galactosamine. Reaction R00418. No gene is listed for this step.
(4) UDP-N-acetyl-D-galactosamine => UDP-N-acetyl-D-galactosaminuronic acid. UDP-N-acetyl-D-galactosamine + 2 NAD+ + H2O <=> UDP-N-acetyl-D-galactosaminuronic acid + 2 NADH + 2 H+ (R06894, EC 1.1.1.-). Catalysed by UDP-N-acetyl-D-glucosamine/UDP-N-acetyl-D-galactosamine dehydrogenase: tuaD_1.

## CMP-Leg5Ac7Ac biosynthesis, UDP-BacNAc4NAc => CMP-Leg5Ac7Ac (module M01011, partly present)
(1) UDP-N,N'-diacetylbacillosamine => 2,4-Diacetamido-2,4,6-trideoxy-D-mannopyranose. Reaction R10187. No gene is listed for this step.
(2) 2,4-Diacetamido-2,4,6-trideoxy-D-mannopyranose => N,N'-Diacetyllegionaminate. 2,4-Diacetamido-2,4,6-trideoxy-D-mannopyranose + Phosphoenolpyruvate + H2O <=> N,N'-Diacetyllegionaminate + Orthophosphate (R10304, EC 2.5.1.101). Catalysed by N,N'-diacetyllegionaminate synthase: spsE_1 (NCTC13534_05285), spsE_2 (NCTC13534_05286).
(3) N,N'-Diacetyllegionaminate => CMP-N,N'-diacetyllegionaminate. CTP + N,N'-Diacetyllegionaminate <=> CMP-N,N'-diacetyllegionaminate + Diphosphate (R10182, EC 2.7.7.82). Catalysed by CMP-N,N'-diacetyllegionaminic acid synthase: NCTC13534_05277.

## Further reactions
* Sedoheptulose 7-phosphate <=> D-glycero-beta-D-manno-Heptose 7-phosphate (R05645, EC 5.3.1.28). Catalysed by D-sedoheptulose 7-phosphate isomerase: gmhA1 (NCTC13534_03466).
* Sedoheptulose 7-phosphate <=> D-glycero-alpha-D-manno-Heptose 7-phosphate (R09769, EC 5.3.1.28). Catalysed by D-sedoheptulose 7-phosphate isomerase: gmhA1.
* 1,6-Anhydro-N-acetyl-beta-muramate => N-Acetylmuramic acid 6-phosphate. ATP + 1,6-Anhydro-N-acetyl-beta-muramate + H2O <=> ADP + N-Acetylmuramic acid 6-phosphate (R12755, EC 2.7.1.170). Catalysed by anhydro-N-acetylmuramic acid kinase: anmK (NCTC13534_05583).
* UDP-glucose => UDP-glucuronate. UDP-glucose + H2O + 2 NAD+ <=> UDP-glucuronate + 2 NADH + 2 H+ (R00286, EC 1.1.1.22). Catalysed by UDPglucose 6-dehydrogenase: tuaD_2 (NCTC13534_05293).
* alpha-D-Galactose 1-phosphate => UDP-alpha-D-galactose. UDP-glucose + alpha-D-Galactose 1-phosphate <=> D-Glucose 1-phosphate + UDP-alpha-D-galactose (R00955, EC 2.7.7.12). Catalysed by UDPglucose--hexose-1-phosphate uridylyltransferase: galT_2 (NCTC13534_05166).
* GDP-4-dehydro-6-deoxy-D-mannose => GDP-L-fucose. GDP-L-fucose + NADP+ <=> GDP-4-dehydro-6-deoxy-D-mannose + NADPH + H+ (R05692, EC 1.1.1.271). Catalysed by GDP-L-fucose synthase: fcl (NCTC13534_00305).
* UDP-glucose <=> UDP-alpha-D-galactose (R00291, EC 5.1.3.2). Catalysed by UDP-glucose 4-epimerase: galE_2 (NCTC13534_05148).
* D-Glucose 1-phosphate => ADP-glucose. ATP + D-Glucose 1-phosphate <=> Diphosphate + ADP-glucose (R00948, EC 2.7.7.27). Catalysed by glucose-1-phosphate adenylyltransferase: glgC_1 (NCTC13534_02280).
* alpha-D-Glucose 6-phosphate <=> D-Fructose 6-phosphate (R13199, EC 5.3.1.9). Catalysed by glucose-6-phosphate isomerase: pgi (NCTC13534_05335).
* D-Fructose => D-Fructose 6-phosphate. ATP + D-Fructose <=> ADP + D-Fructose 6-phosphate (R00760, EC 2.7.1.4). Catalysed by fructokinase: iolC (NCTC13534_00145).

## Modules complete in this genome
* CMP-KDO biosynthesis, ribulose-5P => CMP-KDO (M00063)
* dTDP-L-Rha biosynthesis, Glc-1P => dTDP-L-Rha (M00793)
* GDP-L-Fuc biosynthesis, GDP-Man => GDP-L-Fuc (M01016)
* GDP-D-Rha4N biosynthesis, Fru-6P => GDP-D-Rha4N (M01006)
* GDP-Man biosynthesis, Fru-6P => GDP-Man (M01000)
